One subsystem of Oscillatoria-nigro-viridis (paromita98/RECONSTRUCTION-OF-GENOME-SCALE-METABOLIC-MODEL), a genome-scale metabolic model of an organism or community that the file does not name: 25 reactions and 4 genes.

1. Ethanol:NAD+ oxidoreductase, EC 1.1.1.1
   NAD + Ethanol ⇌ H+ + NADH + Acetaldehyde  (cytosol)
   Genes: NC_019729_1_6436876_6439458

2. (2R,3S)-3-methylmalate:NAD+ oxidoreductase, EC 1.1.1.85
   NAD + D-erythro-3-Methylmalate → CO2 + NADH + 2-Oxobutyrate  (cytosol)
   Genes: NC_019729_1_1926639_1927700

3. Glycerol:NAD+ oxidoreductase, EC 1.1.1.1
   NAD + Glycerol ⇌ H+ + NADH + D-Glyceraldehyde  (cytosol)
   Genes: NC_019729_1_6436876_6439458

4. acetyl-CoA:3-methyl-2-oxobutanoate C-acetyltransferase (thioester-hydrolysing, carboxymethyl-forming), EC 2.3.3.13, 4.1.3.12
   H2O + Acetyl-CoA + 3-Methyl-2-oxobutanoate → H+ + CoA + 2-Isopropylmalate  (cytosol)
   Genes: NC_019729_1_679584_681116

5. 2-Isopropylmalate hydro-lyase, EC 4.2.1.33
   2-Isopropylmalate ⇌ H2O + 2-Isopropylmaleate  (cytosol)
   Genes: NC_019729_1_3999241_3997928

6. 3-Isopropylmalate hydro-lyase, EC 4.2.1.33
   3-Isopropylmalate ⇌ H2O + 2-Isopropylmaleate  (cytosol)
   Genes: NC_019729_1_3999241_3997928

7. 3-isopropylmalate dehydratase, EC 4.2.1.33
   2-Isopropylmalate ⇌ 3-Isopropylmalate  (cytosol)
   Genes: NC_019729_1_3999241_3997928

8. 3-Isopropylmalate:NAD+ oxidoreductase, EC 1.1.1.85
   NAD + 3-Isopropylmalate ⇌ H+ + NADH + 2-isopropyl-3-oxosuccinate  (cytosol)
   Genes: NC_019729_1_1926639_1927700

9. 3-isopropylmalate dehydrogenase, EC 1.1.1.85
   NAD + 3-Isopropylmalate → CO2 + NADH + 4MOP  (cytosol)
   Genes: NC_019729_1_1926639_1927700

10. Retinol:NAD+ oxidoreductase, EC 1.1.1.1
   NAD + Retinol ⇌ H+ + NADH + Retinal  (cytosol)
   Genes: NC_019729_1_6436876_6439458

11. Propane-1,3-diol:NAD+ 1-oxidoreductase, EC 1.1.1.1
   H+ + NADH + Propanal ⇌ NAD + Optal  (cytosol)
   Genes: NC_019729_1_6436876_6439458

12. Phenylethylalcohol:NAD+ oxidoreductase, EC 1.1.1.1
   NAD + 2-phenylethanol ⇌ H+ + NADH + alpha-Tolualdehyde  (cytosol)
   Genes: NC_019729_1_6436876_6439458

13. (3S)-3-Methyl-2-oxopentanoate carboxy-lyase, EC 4.1.1.72
   H+ + 3MOP → CO2 + 2-Methylbutanal  (cytosol)

14. 4-Hydroxyphenylethanol:NAD+ oxidoreductase, EC 1.1.1.1
   NAD + Tyrosol ⇌ H+ + NADH + 4-Hydroxyphenylacetaldehyde  (cytosol)
   Genes: NC_019729_1_6436876_6439458

15. rxn03282, EC 1.1.1.1
   NAD + 5beta-Cholestane-3alpha,7alpha,26-triol ⇌ H+ + NADH + 3alpha,7alpha-Dihydroxy-5beta-cholestan-26-al  (cytosol)
   Genes: NC_019729_1_6436876_6439458

16. 3,4-Dihydroxyphenylethyleneglycol:NAD+ oxidoreductase, EC 1.1.1.1
   NAD + 3,4-Dihydroxyphenylethyleneglycol ⇌ H+ + NADH + 3,4-Dihydroxymandelaldehyde  (cytosol)
   Genes: NC_019729_1_6436876_6439458

17. 3-Methylbutanol:NAD(P) oxidoreductase, EC 1.1.1.1
   NAD + Isoamyl alcohol ⇌ H+ + NADH + 3-Methylbutanal  (cytosol)
   Genes: NC_019729_1_6436876_6439458

18. 1-hydroxymethylnaphthalene:NAD+ oxidoreductase, EC 1.1.1.1
   NAD + 1-Naphthalenemethanol ⇌ H+ + NADH + 1-Naphthaldehyde  (cytosol)
   Genes: NC_019729_1_6436876_6439458

19. (2-naphthyl)methanol:NAD+ oxidoreductase, EC 1.1.1.1
   NAD + (2-Naphthyl)methanol ⇌ H+ + NADH + 2-Naphthaldehyde  (cytosol)
   Genes: NC_019729_1_6436876_6439458

20. Trichloroethanol:NAD+ oxidoreductase, EC 1.1.1.1
   H+ + NADH + Chloral hydrate → H2O + NAD + Trichloroethanol  (cytosol)
   Genes: NC_019729_1_6436876_6439458

21. alcophosphamide:NAD+ oxidoreductase, EC 1.1.1.1
   H+ + NADH + Aldophosphamide ⇌ NAD + Alcophosphamide  (cytosol)
   Genes: NC_019729_1_6436876_6439458

22. 2-phenyl-1,3-propanediol monocarbamate:NAD+ oxidoreductase, EC 1.1.1.1
   NAD + 2-Phenyl-1,3-propanediol monocarbamate ⇌ H+ + NADH + 3-Carbamoyl-2-phenylpropionaldehyde  (cytosol)
   Genes: NC_019729_1_6436876_6439458

23. 4-hydroxy-5-phenyltetrahydro-1,3-oxazin-2-one:NAD+ oxidoreductase, EC 1.1.1.1
   NAD + 4-Hydroxy-5-phenyltetrahydro-1,3-oxazin-2-one ⇌ H+ + NADH + 5-Phenyl-1,3-oxazinane-2,4-dione  (cytosol)
   Genes: NC_019729_1_6436876_6439458

24. trans-3-Chloro-2-propene-1-ol:NAD+ oxidoreductase, EC 1.1.1.1
   NAD + trans-3-Chloro-2-propene-1-ol ⇌ H+ + NADH + 3-Chloroallyl aldehyde  (cytosol)
   Genes: NC_019729_1_6436876_6439458

25. cis-3-Chloro-2-propene-1-ol:NAD+ oxidoreductase, EC 1.1.1.1
   NAD + cis-3-Chloro-2-propene-1-ol ⇌ H+ + NADH + cis-3-Chloroallyl aldehyde  (cytosol)
   Genes: NC_019729_1_6436876_6439458

Genes: NC_019729_1_6436876_6439458, NC_019729_1_1926639_1927700, NC_019729_1_679584_681116, NC_019729_1_3999241_3997928

Subsystem: 3-methylbutanol biosynthesis (engineered)